Nucleotide metabolism - Mycobacterium avium subsp. paratuberculosis E1
KEGG pathway mavi01232
Organism: Mycobacterium avium subsp. paratuberculosis E1 (Prokaryotes > Bacteria > Actinomycetota > Mycobacterium)
The steps and any description are KEGG's general ones. This genome's genes are matched to them by orthology.
Class: Pathway map

[Deoxyribonucleotide biosynthesis, ADP/GDP/CDP/UDP => dATP/dGTP/dCTP/dUTP (module M00053, complete in this genome)]
1. ADP => dADP. dADP + Thioredoxin disulfide + H2O <=> Thioredoxin + ADP (R02017, EC 1.17.4.1). Catalysed by ribonucleoside-diphosphate reductase alpha chain: RC58_03400; ribonucleoside-diphosphate reductase beta chain: RC58_00475, RC58_03425.
2. dADP <=> dATP. ATP + dADP <=> ADP + dATP (R01137, EC 2.7.4.6). Catalysed by nucleoside-diphosphate kinase: RC58_07755.
3. New starting compound: GDP => dGDP. dGDP + Thioredoxin disulfide + H2O <=> GDP + Thioredoxin (R02019, EC 1.17.4.1). Catalysed by ribonucleoside-diphosphate reductase alpha chain: RC58_03400; ribonucleoside-diphosphate reductase beta chain: RC58_00475, RC58_03425.
4. dGDP <=> dGTP. ATP + dGDP <=> ADP + dGTP (R01857, EC 2.7.4.6). Catalysed by nucleoside-diphosphate kinase: RC58_07755.
5. New starting compound: CDP => dCDP. dCDP + Thioredoxin disulfide + H2O <=> Thioredoxin + CDP (R02024, EC 1.17.4.1). Catalysed by ribonucleoside-diphosphate reductase alpha chain: RC58_03400; ribonucleoside-diphosphate reductase beta chain: RC58_00475, RC58_03425.
6. dCDP <=> dCTP. ATP + dCDP <=> ADP + dCTP (R02326, EC 2.7.4.6). Catalysed by nucleoside-diphosphate kinase: RC58_07755.
7. New starting compound: UDP <=> dUDP. dUDP + Thioredoxin disulfide + H2O <=> Thioredoxin + UDP (R02018, EC 1.17.4.1). Catalysed by ribonucleoside-diphosphate reductase alpha chain: RC58_03400; ribonucleoside-diphosphate reductase beta chain: RC58_00475, RC58_03425.
8. dUDP <=> dUTP. ATP + dUDP <=> ADP + dUTP (R02331, EC 2.7.4.6). Catalysed by nucleoside-diphosphate kinase: RC58_07755.

[Pyrimidine deoxyribonucleotide biosynthesis, UDP => dTTP (module M00938, complete in this genome)]
1. UDP <=> dUDP. Reaction R02018 (RC58_03400, RC58_00475, RC58_03425), as in step 7 of module M00053.
2. dUDP <=> dUTP. Reaction R02331 (RC58_07755), as in step 8 of module M00053.
3. dUTP => dUMP. dUTP + H2O <=> dUMP + Diphosphate (R02100, EC 3.6.1.23). Catalysed by dUTP diphosphatase: RC58_04910.
4. dUMP => dTMP. dUMP + 5,10-Methylenetetrahydrofolate <=> Dihydrofolate + dTMP (R02101, EC 2.1.1.45). Catalysed by thymidylate synthase: RC58_04615. Alternatively: 5,10-Methylenetetrahydrofolate + dUMP + NADPH + H+ <=> Tetrahydrofolate + dTMP + NADP+ (R06613, EC 2.1.1.148). Catalysed by thymidylate synthase (FAD): thyX (RC58_04635).
5. dTMP => dTDP. ATP + dTMP <=> ADP + dTDP (R02094, EC 2.7.4.9). Catalysed by dTMP kinase: RC58_02020.
6. dTDP <=> dTTP. ATP + dTDP <=> ADP + dTTP (R02093, EC 2.7.4.6). Catalysed by nucleoside-diphosphate kinase: RC58_07755.

[Guanine ribonucleotide biosynthesis, IMP => GDP,GTP (module M00050, complete in this genome)]
1. IMP => Xanthosine 5'-phosphate. IMP + NAD+ + H2O <=> Xanthosine 5'-phosphate + NADH + H+ (R01130, EC 1.1.1.205). Catalysed by IMP dehydrogenase: RC58_21870.
2. Xanthosine 5'-phosphate => GMP. ATP + Xanthosine 5'-phosphate + Ammonia <=> AMP + Diphosphate + GMP (R01230, EC 6.3.5.2). Catalysed by GMP synthase (glutamine-hydrolysing): RC58_01360. Alternatively: ATP + Xanthosine 5'-phosphate + L-Glutamine + H2O <=> AMP + Diphosphate + GMP + L-Glutamate (R01231, EC 6.3.5.2). Catalysed by GMP synthase (glutamine-hydrolysing): RC58_01360.
3. GMP <=> GDP. ATP + GMP <=> ADP + GDP (R00332, EC 2.7.4.8). Catalysed by guanylate kinase: RC58_13545.
4. GDP <=> GTP. ATP + GDP <=> ADP + GTP (R00330, EC 2.7.4.6). Catalysed by nucleoside-diphosphate kinase: RC58_07755.

[Pyrimidine ribonucleotide biosynthesis, UMP => UDP/UTP,CDP/CTP (module M00052, complete in this genome)]
1. UMP <=> UDP. ATP + UMP <=> ADP + UDP (R00158, EC 2.7.4.22). Catalysed by uridylate kinase: pyrH (RC58_04220).
2. UDP <=> UTP. ATP + UDP <=> ADP + UTP (R00156, EC 2.7.4.6). Catalysed by nucleoside-diphosphate kinase: RC58_07755.
3. UTP => CTP. ATP + UTP + Ammonia <=> ADP + Orthophosphate + CTP (R00571, EC 6.3.4.2). Catalysed by CTP synthase: RC58_12130. Alternatively: ATP + UTP + L-Glutamine + H2O <=> ADP + Orthophosphate + CTP + L-Glutamate (R00573, EC 6.3.4.2). Catalysed by CTP synthase: RC58_12130.
4. CTP <=> CDP. ATP + CDP <=> ADP + CTP (R00570, EC 2.7.4.6). Catalysed by nucleoside-diphosphate kinase: RC58_07755.

[Adenine ribonucleotide biosynthesis, IMP => ADP,ATP (module M00049, complete in this genome)]
1. IMP => N6-(1,2-Dicarboxyethyl)-AMP. GTP + IMP + L-Aspartate <=> GDP + Orthophosphate + N6-(1,2-Dicarboxyethyl)-AMP (R01135, EC 6.3.4.4). Catalysed by adenylosuccinate synthase: RC58_19785.
2. N6-(1,2-Dicarboxyethyl)-AMP => AMP. N6-(1,2-Dicarboxyethyl)-AMP <=> Fumarate + AMP (R01083, EC 4.3.2.2). Catalysed by adenylosuccinate lyase: RC58_16150.
3. AMP <=> ADP. ATP + AMP <=> 2 ADP (R00127, EC 2.7.4.3). Catalysed by adenylate kinase: RC58_21480.
4. ADP <=> ATP. ATP + NDP <=> ADP + Nucleoside triphosphate (R00331, EC 2.7.4.6). Catalysed by nucleoside-diphosphate kinase: RC58_07755.

[Further reactions]
- Adenosine => Inosine. Adenosine + H2O <=> Inosine + Ammonia (R01560, EC 3.5.4.4). Catalysed by adenosine deaminase: RC58_01625; purine-nucleoside/S-methyl-5'-thioadenosine phosphorylase / adenosine deaminase: RC58_09655.
- Inosine <=> Hypoxanthine. Inosine + Orthophosphate <=> Hypoxanthine + alpha-D-Ribose 1-phosphate (R01863, EC 2.4.2.1). Catalysed by purine-nucleoside phosphorylase: RC58_01670; purine-nucleoside/S-methyl-5'-thioadenosine phosphorylase / adenosine deaminase: RC58_09655.
- Guanosine <=> Guanine. Guanosine + Orthophosphate <=> Guanine + alpha-D-Ribose 1-phosphate (R02147, EC 2.4.2.1). Catalysed by purine-nucleoside phosphorylase: RC58_01670; purine-nucleoside/S-methyl-5'-thioadenosine phosphorylase / adenosine deaminase: RC58_09655.
- Adenine <=> AMP. AMP + Diphosphate <=> Adenine + 5-Phospho-alpha-D-ribose 1-diphosphate (R00190, EC 2.4.2.7). Catalysed by adenine phosphoribosyltransferase: RC58_13930.
- Hypoxanthine => IMP. IMP + Diphosphate <=> Hypoxanthine + 5-Phospho-alpha-D-ribose 1-diphosphate (R01132, EC 2.4.2.8). Catalysed by hypoxanthine phosphoribosyltransferase: RC58_17010.
- GMP => IMP. IMP + Ammonia + NADP+ <=> GMP + NADPH + H+ (R01134, EC 1.7.1.7). Catalysed by GMP reductase: RC58_11355.
- dGTP => Deoxyguanosine. dGTP + H2O <=> Deoxyguanosine + Triphosphate (R01856, EC 3.1.5.1). Catalysed by dGTPase: RC58_08445.
- Deoxyguanosine <=> Guanine. Deoxyguanosine + Orthophosphate <=> Guanine + 2-Deoxy-D-ribose 1-phosphate (R01969, EC 2.4.2.1). Catalysed by purine-nucleoside phosphorylase: RC58_01670.
- Guanine => GMP. GMP + Diphosphate <=> Guanine + 5-Phospho-alpha-D-ribose 1-diphosphate (R01229, EC 2.4.2.8). Catalysed by hypoxanthine phosphoribosyltransferase: RC58_17010.
- dGMP <=> dGDP. ATP + dGMP <=> ADP + dGDP (R02090, EC 2.7.4.8). Catalysed by guanylate kinase: RC58_13545.
- Uracil => UMP. UMP + Diphosphate <=> Uracil + 5-Phospho-alpha-D-ribose 1-diphosphate (R00966, EC 2.4.2.9). Catalysed by pyrimidine operon attenuation protein / uracil phosphoribosyltransferase: RC58_13590.
- CMP <=> CDP. ATP + CMP <=> ADP + CDP (R00512, EC 2.7.4.25). Catalysed by CMP/dCMP kinase: RC58_12090.
- Cytidine => Uridine. Cytidine + H2O <=> Uridine + Ammonia (R01878, EC 3.5.4.5). Catalysed by cytidine deaminase: RC58_01615.
- dUMP => dUDP. ATP + dUMP <=> ADP + dUDP (R02098, EC 2.7.4.9). Catalysed by dTMP kinase: RC58_02020.
- dCMP <=> dCDP. ATP + dCMP <=> ADP + dCDP (R01665, EC 2.7.4.25). Catalysed by CMP/dCMP kinase: RC58_12090.
- Deoxycytidine => Deoxyuridine. Deoxycytidine + H2O <=> Deoxyuridine + Ammonia (R02485, EC 3.5.4.5). Catalysed by cytidine deaminase: RC58_01615.
- dCTP => dUTP. dCTP + H2O <=> dUTP + Ammonia (R02325, EC 3.5.4.13). Catalysed by dCTP deaminase: RC58_19535.
- Thymidine <=> Thymine. Thymidine + Orthophosphate <=> Thymine + 2-Deoxy-D-ribose 1-phosphate (R01570, EC 2.4.2.4). Catalysed by thymidine phosphorylase: RC58_01620.
- dTTP => dTMP. dTTP + H2O <=> dTMP + Diphosphate (R11323, EC 3.6.1.9, 3.6.1.-). Catalysed by nucleoside triphosphate diphosphatase: RC58_14240; nucleoside triphosphate pyrophosphatase: RC58_01815.
- Inosine => Hypoxanthine. Inosine + H2O <=> Hypoxanthine + D-Ribose (R01770, EC 3.2.2.1). Catalysed by purine nucleosidase: RC58_01385.
- Adenosine <=> AMP. ATP + Adenosine <=> ADP + AMP (R00185, EC 2.7.1.20). Catalysed by adenosine kinase: RC58_09420.
- Adenosine => Adenine. Adenosine + H2O <=> Adenine + D-Ribose (R01245, EC 3.2.2.1). Catalysed by purine nucleosidase: RC58_01385.
- Adenosine <=> Adenine. Adenosine + Orthophosphate <=> Adenine + alpha-D-Ribose 1-phosphate (R01561, EC 2.4.2.1). Catalysed by purine-nucleoside phosphorylase: RC58_01670; purine-nucleoside/S-methyl-5'-thioadenosine phosphorylase / adenosine deaminase: RC58_09655.
- Xanthine => Xanthosine 5'-phosphate. Xanthosine 5'-phosphate + Diphosphate <=> Xanthine + 5-Phospho-alpha-D-ribose 1-diphosphate (R02142, EC 2.4.2.8). Catalysed by hypoxanthine phosphoribosyltransferase: RC58_17010.
- Xanthosine => Xanthine. Xanthosine + H2O <=> Xanthine + D-Ribose (R02143, EC 3.2.2.1). Catalysed by purine nucleosidase: RC58_01385.
- Xanthosine <=> Xanthine. Xanthosine + Orthophosphate <=> Xanthine + alpha-D-Ribose 1-phosphate (R02297, EC 2.4.2.1). Catalysed by purine-nucleoside phosphorylase: RC58_01670.
- ATP => AMP. ATP + H2O <=> AMP + Diphosphate (R00087, EC 3.6.1.9). Catalysed by nucleoside triphosphate diphosphatase: RC58_14240.
- GTP => GMP. GTP + H2O <=> GMP + Diphosphate (R00426, EC 3.6.1.9). Catalysed by nucleoside triphosphate diphosphatase: RC58_14240.
- UTP => UMP. UTP + H2O <=> UMP + Diphosphate (R00662, EC 3.6.1.9, 3.6.1.-). Catalysed by nucleoside triphosphate diphosphatase: RC58_14240; nucleoside triphosphate pyrophosphatase: RC58_01815.
- CTP => CMP. CTP + H2O <=> CMP + Diphosphate (R00515, EC 3.6.1.9, 3.6.1.-). Catalysed by nucleoside triphosphate diphosphatase: RC58_14240; nucleoside triphosphate pyrophosphatase: RC58_01815.
- Guanosine => Guanine. Guanosine + H2O <=> Guanine + D-Ribose (R01677, EC 3.2.2.1). Catalysed by purine nucleosidase: RC58_01385.
- XTP => Xanthosine 5'-phosphate. XTP + H2O <=> Xanthosine 5'-phosphate + Diphosphate (R02720, EC 3.6.1.66). Catalysed by XTP/dITP diphosphohydrolase: RC58_06950.
- dIDP <=> dITP. ATP + dIDP <=> ADP + dITP (R03530, EC 2.7.4.6). Catalysed by nucleoside-diphosphate kinase: RC58_07755.
- dITP => 2'-Deoxyinosine 5'-phosphate. dITP + H2O <=> 2'-Deoxyinosine 5'-phosphate + Diphosphate (R03531, EC 3.6.1.66). Catalysed by XTP/dITP diphosphohydrolase: RC58_06950.
- Deoxyinosine <=> Hypoxanthine. Deoxyinosine + Orthophosphate <=> Hypoxanthine + 2-Deoxy-D-ribose 1-phosphate (R02748, EC 2.4.2.1). Catalysed by purine-nucleoside phosphorylase: RC58_01670.
- IDP <=> ITP. ATP + IDP <=> ADP + ITP (R00722, EC 2.7.4.6). Catalysed by nucleoside-diphosphate kinase: RC58_07755.
- dAMP <=> dADP. ATP + dAMP <=> ADP + dADP (R01547, EC 2.7.4.3). Catalysed by adenylate kinase: RC58_21480.
- Deoxyadenosine => Deoxyinosine. Deoxyadenosine + H2O <=> Deoxyinosine + Ammonia (R02556, EC 3.5.4.4). Catalysed by adenosine deaminase: RC58_01625.
- Deoxyadenosine <=> Adenine. Deoxyadenosine + Orthophosphate <=> Adenine + 2-Deoxy-D-ribose 1-phosphate (R02557, EC 2.4.2.1). Catalysed by purine-nucleoside phosphorylase: RC58_01670.

[Modules complete in this genome]
- Adenine ribonucleotide biosynthesis, IMP => ADP,ATP (M00049)
- Guanine ribonucleotide biosynthesis, IMP => GDP,GTP (M00050)
- Pyrimidine ribonucleotide biosynthesis, UMP => UDP/UTP,CDP/CTP (M00052)
- Deoxyribonucleotide biosynthesis, ADP/GDP/CDP/UDP => dATP/dGTP/dCTP/dUTP (M00053)
- Pyrimidine deoxyribonucleotide biosynthesis, UDP => dTTP (M00938)
